One subsystem of Psimiae_withATPM (gestrellaa/p_simiae_modeling), a genome-scale metabolic model of an organism or community that the file does not name: 14 reactions and 13 genes.
The model file names no subsystems; reactions are grouped by the subsystem or pathway that their identifiers have in BiGG, VMH, KEGG or MetaCyc, so a group may be only a fragment of its pathway.

1. (S)-3-Hydroxyhexadecanoyl-CoA hydro-lyase, EC 4.2.1.17, 4.2.1.74
   (S)-3-Hydroxyhexadecanoyl-CoA ⇌ H2O + (2E)-Hexadecenoyl-CoA  (cytosol)
   Genes: (psimiae_utrecht_RASTtk.CDS.4488 and psimiae_utrecht_RASTtk.CDS.4207 and psimiae_utrecht_RASTtk.CDS.2269 and psimiae_utrecht_RASTtk.CDS.1508) or psimiae_utrecht_RASTtk.CDS.2755

2. (S)-Hydroxyhexanoyl-CoA:NAD+ oxidoreductase, EC 1.1.1.211, 1.1.1.35
   NAD + (S)-Hydroxyhexanoyl-CoA ⇌ NADH + H+ + 3-Oxohexanoyl-CoA  (cytosol)
   Genes: psimiae_utrecht_RASTtk.CDS.4207 and psimiae_utrecht_RASTtk.CDS.1508

3. butanoyl-CoA:acetyl-CoA C-butanoyltransferase, EC 2.3.1.9, 2.3.1.16
   Acetyl-CoA + Butyryl-CoA ⇌ CoA + 3-Oxohexanoyl-CoA  (cytosol)
   Genes: psimiae_utrecht_RASTtk.CDS.2757 or (psimiae_utrecht_RASTtk.CDS.1509 and psimiae_utrecht_RASTtk.CDS.3016 and psimiae_utrecht_RASTtk.CDS.631 and psimiae_utrecht_RASTtk.CDS.4208 and psimiae_utrecht_RASTtk.CDS.3809) or (psimiae_utrecht_RASTtk.CDS.4208 and psimiae_utrecht_RASTtk.CDS.3809 and psimiae_utrecht_RASTtk.CDS.2084)

4. (S)-Hydroxyhexanoyl-CoA hydro-lyase, EC 4.2.1.-, 4.2.1.17, 4.2.1.74
   (S)-Hydroxyhexanoyl-CoA ⇌ H2O + (2E)-Hexenoyl-CoA  (cytosol)
   Genes: psimiae_utrecht_RASTtk.CDS.2755 or (psimiae_utrecht_RASTtk.CDS.4488 and psimiae_utrecht_RASTtk.CDS.4207 and psimiae_utrecht_RASTtk.CDS.2269 and psimiae_utrecht_RASTtk.CDS.1508)

5. Hexanoyl-CoA:acetyl-CoA C-acyltransferase, EC 2.3.1.16
   Acetyl-CoA + Hexanoyl-CoA ⇌ CoA + 3-Oxooctanoyl-CoA  (cytosol)
   Genes: psimiae_utrecht_RASTtk.CDS.2757 or (psimiae_utrecht_RASTtk.CDS.1509 and psimiae_utrecht_RASTtk.CDS.3016 and psimiae_utrecht_RASTtk.CDS.631 and psimiae_utrecht_RASTtk.CDS.4208 and psimiae_utrecht_RASTtk.CDS.3809)

6. (S)-Hydroxydecanoyl-CoA hydro-lyase, EC 4.2.1.17, 4.2.1.74
   (S)-Hydroxydecanoyl-CoA ⇌ H2O + (2E)-Decenoyl-CoA  (cytosol)
   Genes: (psimiae_utrecht_RASTtk.CDS.4488 and psimiae_utrecht_RASTtk.CDS.4207 and psimiae_utrecht_RASTtk.CDS.2269 and psimiae_utrecht_RASTtk.CDS.1508) or psimiae_utrecht_RASTtk.CDS.2755

7. (S)-3-Hydroxydodecanoyl-CoA hydro-lyase, EC 4.2.1.17, 4.2.1.74
   (S)-3-Hydroxydodecanoyl-CoA ⇌ H2O + (2E)-Dodecenoyl-CoA  (cytosol)
   Genes: (psimiae_utrecht_RASTtk.CDS.4488 and psimiae_utrecht_RASTtk.CDS.4207 and psimiae_utrecht_RASTtk.CDS.2269 and psimiae_utrecht_RASTtk.CDS.1508) or psimiae_utrecht_RASTtk.CDS.2755

8. Octanoyl-CoA:acetyl-CoA C-acyltransferase, EC 2.3.1.16
   Acetyl-CoA + Octanoyl-CoA ⇌ CoA + 3-Oxodecanoyl-CoA  (cytosol)
   Genes: psimiae_utrecht_RASTtk.CDS.2757 or (psimiae_utrecht_RASTtk.CDS.1509 and psimiae_utrecht_RASTtk.CDS.3016 and psimiae_utrecht_RASTtk.CDS.631 and psimiae_utrecht_RASTtk.CDS.4208 and psimiae_utrecht_RASTtk.CDS.3809) or (psimiae_utrecht_RASTtk.CDS.1509 and psimiae_utrecht_RASTtk.CDS.3016 and psimiae_utrecht_RASTtk.CDS.631 and psimiae_utrecht_RASTtk.CDS.4208 and psimiae_utrecht_RASTtk.CDS.3809)

9. myristoyl-CoA:acetylCoA C-myristoyltransferase, EC 2.3.1.155, 2.3.1.16
   Acetyl-CoA + Myristoyl-CoA ⇌ CoA + 3-Oxopalmitoyl-CoA  (cytosol)
   Genes: psimiae_utrecht_RASTtk.CDS.2757 or (psimiae_utrecht_RASTtk.CDS.1509 and psimiae_utrecht_RASTtk.CDS.3016 and psimiae_utrecht_RASTtk.CDS.631 and psimiae_utrecht_RASTtk.CDS.4208 and psimiae_utrecht_RASTtk.CDS.3809)

10. (S)-Hydroxyoctanoyl-CoA hydro-lyase, EC 4.2.1.17, 4.2.1.74
   (S)-Hydroxyoctanoyl-CoA ⇌ H2O + (2E)-Octenoyl-CoA  (cytosol)
   Genes: (psimiae_utrecht_RASTtk.CDS.4488 and psimiae_utrecht_RASTtk.CDS.4207 and psimiae_utrecht_RASTtk.CDS.2269 and psimiae_utrecht_RASTtk.CDS.1508) or psimiae_utrecht_RASTtk.CDS.2755

11. Decanoyl-CoA:acetyl-CoA C-acyltransferase, EC 2.3.1.16
   Acetyl-CoA + Decanoyl-CoA ⇌ CoA + 3-Oxododecanoyl-CoA  (cytosol)
   Genes: psimiae_utrecht_RASTtk.CDS.2757 or (psimiae_utrecht_RASTtk.CDS.1509 and psimiae_utrecht_RASTtk.CDS.3016 and psimiae_utrecht_RASTtk.CDS.631 and psimiae_utrecht_RASTtk.CDS.4208 and psimiae_utrecht_RASTtk.CDS.3809) or (psimiae_utrecht_RASTtk.CDS.1509 and psimiae_utrecht_RASTtk.CDS.3016 and psimiae_utrecht_RASTtk.CDS.631 and psimiae_utrecht_RASTtk.CDS.4208 and psimiae_utrecht_RASTtk.CDS.3809)

12. Palmitoyl-CoA hydrolase, EC 3.1.2.22, 3.1.2.2
   H2O + Palmitoyl-CoA → CoA + H+ + Palmitate  (cytosol)
   Genes: psimiae_utrecht_RASTtk.CDS.4850

13. (S)-3-Hydroxytetradecanoyl-CoA hydro-lyase, EC 4.2.1.17, 4.2.1.74
   (S)-3-Hydroxytetradecanoyl-CoA ⇌ H2O + (2E)-Tetradecenoyl-CoA  (cytosol)
   Genes: (psimiae_utrecht_RASTtk.CDS.4488 and psimiae_utrecht_RASTtk.CDS.4207 and psimiae_utrecht_RASTtk.CDS.2269 and psimiae_utrecht_RASTtk.CDS.1508) or psimiae_utrecht_RASTtk.CDS.2755

14. Lauroyl-CoA:acetyl-CoA C-acyltransferase, EC 2.3.1.16
   Acetyl-CoA + Lauroyl-CoA ⇌ CoA + 3-Oxotetradecanoyl-CoA  (cytosol)
   Genes: psimiae_utrecht_RASTtk.CDS.2757 or (psimiae_utrecht_RASTtk.CDS.1509 and psimiae_utrecht_RASTtk.CDS.3016 and psimiae_utrecht_RASTtk.CDS.631 and psimiae_utrecht_RASTtk.CDS.4208 and psimiae_utrecht_RASTtk.CDS.3809) or (psimiae_utrecht_RASTtk.CDS.1509 and psimiae_utrecht_RASTtk.CDS.3016 and psimiae_utrecht_RASTtk.CDS.631 and psimiae_utrecht_RASTtk.CDS.4208 and psimiae_utrecht_RASTtk.CDS.3809)

Genes: psimiae_utrecht_RASTtk.CDS.4488, psimiae_utrecht_RASTtk.CDS.4207, psimiae_utrecht_RASTtk.CDS.2269, psimiae_utrecht_RASTtk.CDS.1508, psimiae_utrecht_RASTtk.CDS.2755, psimiae_utrecht_RASTtk.CDS.2757, psimiae_utrecht_RASTtk.CDS.1509, psimiae_utrecht_RASTtk.CDS.3016, psimiae_utrecht_RASTtk.CDS.631, psimiae_utrecht_RASTtk.CDS.4208, psimiae_utrecht_RASTtk.CDS.3809, psimiae_utrecht_RASTtk.CDS.2084, psimiae_utrecht_RASTtk.CDS.4850

Subsystem: Fatty acid elongation